# De Novo Triacylglycerol Biosynthesis TG(20:1(11Z)/20:4(8Z,11Z,14Z,17Z)/22:6(4Z,7Z,10Z,13Z,16Z,19Z)) (SMP0076413, PW077429)

Organism: Bos taurus
Category: Metabolic

## Steps
1. NADH + Dihydroxyacetone phosphate + Hydrogen Ion => NAD + Glycerol 3-phosphate; catalysed by Glycerol-3-phosphate dehydrogenase [NAD(+)], cytoplasmic (GPD1)
2. Gondoyl-CoA + Glycerol 3-phosphate => Coenzyme A + LPA(20:1(11Z)/0:0); catalysed by Dihydroxyacetone phosphate acyltransferase (GNPAT)
3. Transport: LPA(20:1(11Z)/0:0) [Mitochondrial Outer Membrane] => LPA(20:1(11Z)/0:0) [Endoplasmic Reticulum Membrane]
4. LPA(20:1(11Z)/0:0) + Eicosatetraenoyl-CoA => Coenzyme A + PA(20:1(11Z)/20:4(8Z,11Z,14Z,17Z)); catalysed by 1-acyl-sn-glycerol-3-phosphate acyltransferase alpha (AGPAT1)
5. Water + PA(20:1(11Z)/20:4(8Z,11Z,14Z,17Z)) => DG(20:1(11Z)/20:4(8Z,11Z,14Z,17Z)/0:0) + Phosphate; catalysed by Lipin 1 (LPIN1)
6. DG(20:1(11Z)/20:4(8Z,11Z,14Z,17Z)/0:0) + Docosahexaenoyl-CoA => Coenzyme A + TG(20:1(11Z)/20:4(8Z,11Z,14Z,17Z)/22:6(4Z,7Z,10Z,13Z,16Z,19Z)); catalysed by Diacylglycerol O-acyltransferase 1 (DGAT1)

## Linked pathways
Glycolysis via Dihydroxyacetone phosphate

## Proteins
Glycerol-3-phosphate dehydrogenase [NAD(+)], cytoplasmic (GPD1, Q5EA88); Dihydroxyacetone phosphate acyltransferase (GNPAT, A4IF87); Lipin 1 (LPIN1, E1BPE8); Diacylglycerol O-acyltransferase 1 (DGAT1, Q8MK44); 1-acyl-sn-glycerol-3-phosphate acyltransferase alpha (AGPAT1, Q95JH2)

## Metabolites
Coenzyme A; DG(20:1(11Z)/20:4(8Z,11Z,14Z,17Z)/0:0); Dihydroxyacetone phosphate; Docosahexaenoyl-CoA; Eicosatetraenoyl-CoA; Glycerol 3-phosphate; Gondoyl-CoA; Hydrogen Ion; LPA(20:1(11Z)/0:0); NAD; NADH; PA(20:1(11Z)/20:4(8Z,11Z,14Z,17Z)); Phosphate; TG(20:1(11Z)/20:4(8Z,11Z,14Z,17Z)/22:6(4Z,7Z,10Z,13Z,16Z,19Z)); Water

## Summary
A triglyceride (TG, triacylglycerol, TAG, or triacylglyceride) is an ester derived from glycerol and three fatty acids. Triglycerides are the main constituents of body fat in humans and other animals, as well as vegetable fat. They are also present in the blood to enable the bidirectional transference of adipose fat and blood glucose from the liver, and are a major component of human skin oils (Wikipedia). De novo biosynthesis of triglycerides is also known as the phosphatidic acid pathway, and it is mainly associated with the liver and adipose tissue. All membrane-localized enzymes are coloured dark green in the image. First, dihydroxyacetone phosphate (or glycerone phosphate) from glycolysis is used by the cytosolic enzyme glycerol-3-phosphate dehydrogenase [NAD(+)] to synthesize sn-glycerol 3-phosphate. Second, the mitochondrial outer membrane enzyme glycerol-3-phosphate acyltransferase esterifies an acyl-group to the sn-1 position of sn-glycerol 3-phosphate to form 1-acyl-sn-glycerol 3-phosphate (lysophosphatidic acid or LPA). The next three steps are localized to the endoplasmic reticulum membrane. The enzyme 1-acyl-sn-glycerol-3-phosphate acyltransferase converts LPA into phosphatidic acid (1,2-diacyl-sn-glycerol 3-phosphate) by esterifying an acyl-group to the sn-2 position of the glycerol backbone. Next, magnesium-dependent phosphatidate phosphatase catalyzes the conversion of phosphatidic acid into diacylglycerol. Last, the enzyme diacylglycerol O-acyltransferase synthesizes triacylglycerol from diacylglycerol and a fatty acyl-CoA.